KBase model GCF_000014185.1: Citrate cycle (TCA cycle)
Organism: Rubrobacter xylanophilus DSM 9941
10 reactions and 14 genes.
The model file names no subsystems; reactions are grouped by the subsystem or pathway that their identifiers have in BiGG, VMH, KEGG or MetaCyc, so a group may be only a fragment of its pathway.

reaction | equation | compartment | EC | gene rule | PMID
rxn00248_c0: (S)-malate:NAD+ oxidoreductase | NAD + L-Malate <-> NADH + Oxaloacetate + H+ | cytosol | 1.1.1.299, 1.1.1.37 | RXYL_RS06550 | -
rxn00256_c0: acetyl-CoA:oxaloacetate C-acetyltransferase (thioester-hydrolysing) | H2O + Acetyl-CoA + Oxaloacetate -> CoA + H+ + Citrate | cytosol | 2.3.3.1, 2.3.3.16, 2.3.3.3 | RXYL_RS08535 and RXYL_RS12745 | -
rxn00974_c0: citrate hydro-lyase (cis-aconitate-forming) | Citrate <-> H2O + cis-Aconitate | cytosol | 4.2.1.3, 4.2.1.4 | RXYL_RS03080 and RXYL_RS14095 | -
rxn01388_c0: isocitrate hydro-lyase (cis-aconitate-forming) | Isocitrate <-> H2O + cis-Aconitate | cytosol | 4.2.1.3 | RXYL_RS14095 and RXYL_RS03080 | -
rxn00285_c0: Succinate:CoA ligase (ADP-forming) | ATP + CoA + Succinate <-> ADP + Phosphate + Succinyl-CoA | cytosol | 6.2.1.5 | RXYL_RS06475 and RXYL_RS06480 | -
rxn01872_c0: succinyl-CoA:enzyme N6-(dihydrolipoyl)lysine S-succinyltransferase | Succinyl-CoA + Dihydrolipoamide <-> CoA + S-Succinyldihydrolipoamide | cytosol | 2.3.1.61 | RXYL_RS12625 | -
rxn02376_c0: 3-Carboxy-1-hydroxypropyl-ThPP:lipoamde | Lipoamide + 3-Carboxy-1-hydroxypropyl-ThPP <-> TPP + S-Succinyldihydrolipoamide | cytosol | 1.2.4.2 | RXYL_RS12630 | -
rxn00441_c0: 2-Oxoglutarate:Thiamin diphosphate 2-oxidoreductase(decarboxylating | 2-Oxoglutarate + TPP + H+ -> CO2 + 3-Carboxy-1-hydroxypropyl-ThPP | cytosol | 1.2.4.2 | RXYL_RS12630 | -
rxn00505_c0: Isocitrate:NAD+ oxidoreductase (decarboxylating) | NAD + Isocitrate -> NADH + CO2 + 2-Oxoglutarate | cytosol | 1.1.1.286, 1.1.1.41 | RXYL_RS10405 and RXYL_RS06590 | -
rxn00799_c0: (S)-malate hydro-lyase (fumarate-forming) | L-Malate <-> H2O + Fumarate | cytosol | 4.2.1.2 | (RXYL_RS13725 and RXYL_RS13730) or RXYL_RS14315 | -